SRR9220617.asm1 (Gibbons-Lab/2021_microbiome_course_data): Murein Recycling
Organism: an organism or community that the file does not name
38 reactions and 46 genes.
The model file names no subsystems; reactions are grouped by the subsystem or pathway that their identifiers have in BiGG, VMH, KEGG or MetaCyc, so a group may be only a fragment of its pathway.

reaction | equation | compartment | EC | gene rule | PMID
D-alanine-D-alanine dipeptidase | D-Alanyl-D-alanine + H2O -> 2 D-Alanine | cytosol | 3.4.13.22 | k141_134_113 or k141_31_6 | -
Murein D,D-endopeptidase (murein3px4p) (periplasm) | H2O + Two disacharide linked murein units, tripeptide crosslinked tetrapeptide (A2pm->D-ala) (middle of chain) -> Two linked disacharide tetrapeptide and tripeptide murein units (uncrosslinked, middle of chain) | periplasm | - | k141_124_165 or k141_134_119 or k141_139_147 or k141_157_116 or k141_157_75 or k141_51_248 or k141_51_45 | -
Murein lytic transglycosylase (murein4p3p) (periplasm) | Two linked disacharide tetrapeptide and tripeptide murein units (uncrosslinked, middle of chain) -> N-Acetyl-D-glucosamine(anhydrous)N-Acetylmuramyl-tripeptide + N-Acetyl-D-glucosamine(anhydrous)N-Acetylmuramyl-tetrapeptide | periplasm | - | k141_0_110 or k141_105_50 or k141_165_12 or k141_165_185 or k141_165_299 or k141_193_24 or k141_66_2 or k141_86_158 | -
N-Acetyl-D-glucosamine(anhydrous)N-Acetylmuramyl-tripeptide amidase (periplasm) | N-Acetyl-D-glucosamine(anhydrous)N-Acetylmuramyl-tripeptide + H2O -> L-alanine-D-glutamate-meso-2,6-diaminoheptanedioate + N-Acetyl-D-glucosamine(anhydrous)N-Acetylmuramic acid | periplasm | - | k141_139_65 or k141_165_184 or k141_188_157 or k141_212_72 | -
Tripeptide (LalaDgluMdap) transport via ABC system (periplasm) | L-alanine-D-glutamate-meso-2,6-diaminoheptanedioate [periplasm] + ATP [cytosol] + H2O [cytosol] -> L-alanine-D-glutamate-meso-2,6-diaminoheptanedioate [cytosol] + ADP [cytosol] + H+ [cytosol] + Phosphate [cytosol] | several | - | k141_157_70 or k141_157_71 or k141_157_72 or k141_157_73 or (k141_157_70 and k141_157_71 and k141_157_72 and k141_157_73) or (k141_22_12 and k141_22_13 and k141_22_14 and k141_22_15 and k141_22_16) or (k141_22_12 and k141_22_13 and k141_22_14 and k141_22_15 and k141_52_68) | -
L-alanyl-gamma-D-glutamyl-meso-diaminopimelate hydrolase | L-alanine-D-glutamate-meso-2,6-diaminoheptanedioate + H2O -> Meso-2,6-Diaminoheptanedioate + L-alanine-D-glutamate | cytosol | - | k141_52_64 | -
L-alanyl-gamma-glutamate epimerase | L-alanine-D-glutamate <-> L-alanine-L-glutamate | cytosol | 5.1.1.20 | k141_52_63 | -
L-alanyl-gamma-L-glutamate peptidase | L-alanine-L-glutamate + H2O -> L-Alanine + L-Glutamate | cytosol | 3.4.13.18 | k141_212_134 or k141_218_54 or k141_34_52 | -
UDP-N-acetylmuramate:L-alanyl-gamma-D-glutamyl-meso-diaminopimelate ligase | L-alanine-D-glutamate-meso-2,6-diaminoheptanedioate + ATP + UDP-N-acetylmuramate -> ADP + H+ + Phosphate + UDP-N-acetylmuramoyl-L-alanyl-D-gamma-glutamyl-meso-2,6-diaminopimelate | cytosol | - | k141_34_26 | -
GlcNAc-anhMurNAc transport in via proton symport (periplasm) | N-Acetyl-D-glucosamine(anhydrous)N-Acetylmuramic acid [periplasm] + H+ [periplasm] -> N-Acetyl-D-glucosamine(anhydrous)N-Acetylmuramic acid [cytosol] + H+ [cytosol] | several | - | k141_134_60 | -
N-Acetyl-D-glucosamine(anhydrous)N-Acetylmuramyl beta -1,4-N-acetylglucosaminidase | N-Acetyl-D-glucosamine(anhydrous)N-Acetylmuramic acid + H2O -> N-Acetyl-D-glucosamine + 1,6-anhydrous-N-Acetylmuramate | cytosol | - | k141_134_92 or k141_66_12 | -
N-acetylglucosamine kinase | N-Acetyl-D-glucosamine + ATP -> N-Acetyl-D-glucosamine 6-phosphate + ADP + H+ | cytosol | 2.7.1.59 | k141_66_24 | -
1,6-anhydrous-N-Acetylmuramate kinase | 1,6-anhydrous-N-Acetylmuramate + ATP + H2O -> N-acetylmuramate 6-phosphate + ADP + H+ | cytosol | - | k141_51_30 | -
GlcNAc-anhMurNAc tripeptide transport in via proton symport (periplasm) | N-Acetyl-D-glucosamine(anhydrous)N-Acetylmuramyl-tripeptide [periplasm] + H+ [periplasm] -> N-Acetyl-D-glucosamine(anhydrous)N-Acetylmuramyl-tripeptide [cytosol] + H+ [cytosol] | several | - | k141_134_60 | -
N-Acetyl-D-glucosamine(anhydrous)N-Acetylmuramyl-tripeptide amidase | N-Acetyl-D-glucosamine(anhydrous)N-Acetylmuramyl-tripeptide + H2O -> L-alanine-D-glutamate-meso-2,6-diaminoheptanedioate + N-Acetyl-D-glucosamine(anhydrous)N-Acetylmuramic acid | cytosol | - | k141_165_184 or k141_86_273 | -
N-Acetyl-D-glucosamine(anhydrous)N-Acetylmuramyl-tripeptide beta -1,4-N-acetylglucosaminidase | N-Acetyl-D-glucosamine(anhydrous)N-Acetylmuramyl-tripeptide + H2O -> N-Acetyl-D-glucosamine + 1,6-anhydrous-N-Acetylmuramyl-tripeptide | cytosol | - | k141_134_92 or k141_66_12 | -
Anhydrous-N-Acetylmuramyl-tripeptide amidase | 1,6-anhydrous-N-Acetylmuramyl-tripeptide + H2O -> L-alanine-D-glutamate-meso-2,6-diaminoheptanedioate + 1,6-anhydrous-N-Acetylmuramate | cytosol | - | k141_165_184 or k141_86_273 | -
N-Acetyl-D-glucosamine(anhydrous)N-Acetylmuramyl-tetrapeptide amidase (periplasm) | N-Acetyl-D-glucosamine(anhydrous)N-Acetylmuramyl-tetrapeptide + H2O -> L-alanine-D-glutamate-meso-2,6-diaminoheptanedioate-D-alanine + N-Acetyl-D-glucosamine(anhydrous)N-Acetylmuramic acid | periplasm | - | k141_139_65 or k141_165_184 or k141_188_157 or k141_212_72 | -
Tetrapeptide L,D-carboxypeptidase (periplasm) | L-alanine-D-glutamate-meso-2,6-diaminoheptanedioate-D-alanine + H2O -> L-alanine-D-glutamate-meso-2,6-diaminoheptanedioate + D-Alanine | periplasm | - | k141_157_75 | -
Tetrapeptide (LalaDgluMdapDala) transport via ABC system (periplasm) | L-alanine-D-glutamate-meso-2,6-diaminoheptanedioate-D-alanine [periplasm] + ATP [cytosol] + H2O [cytosol] -> L-alanine-D-glutamate-meso-2,6-diaminoheptanedioate-D-alanine [cytosol] + ADP [cytosol] + H+ [cytosol] + Phosphate [cytosol] | several | - | k141_157_70 or k141_157_71 or k141_157_72 or k141_157_73 or (k141_157_70 and k141_157_71 and k141_157_72 and k141_157_73) or (k141_22_12 and k141_22_13 and k141_22_14 and k141_22_15) or (k141_22_12 and k141_22_13 and k141_22_14 and k141_22_15 and k141_22_16) | -
Tetrapeptide L,D-carboxypeptidase | L-alanine-D-glutamate-meso-2,6-diaminoheptanedioate-D-alanine + H2O -> L-alanine-D-glutamate-meso-2,6-diaminoheptanedioate + D-Alanine | cytosol | - | k141_105_51 | -
UDP-N-acetylmuramate:L-alanyl-gamma-D-glutamyl-meso-diaminopimelate-D-alanine ligase | L-alanine-D-glutamate-meso-2,6-diaminoheptanedioate-D-alanine + ATP + UDP-N-acetylmuramate -> ADP + H+ + Phosphate + UDP-N-acetylmuramoyl-L-alanyl-D-gamma-glutamyl-meso-2,6-diaminopimelate-D-alanine | cytosol | - | k141_34_26 | -
UDP-N-acetylmuramoyl-L-alanyl-D-gamma-glutamyl-meso-2,6-diaminopimelate-D-alanine L,D-carboxypeptidase | H2O + UDP-N-acetylmuramoyl-L-alanyl-D-gamma-glutamyl-meso-2,6-diaminopimelate-D-alanine -> D-Alanine + UDP-N-acetylmuramoyl-L-alanyl-D-gamma-glutamyl-meso-2,6-diaminopimelate | cytosol | - | k141_105_51 | -
N-Acetyl-D-glucosamine(anhydrous)N-Acetylmuramyl-tetrapeptide L,D-carboxypeptidase (periplasmic) | N-Acetyl-D-glucosamine(anhydrous)N-Acetylmuramyl-tetrapeptide + H2O -> D-Alanine + N-Acetyl-D-glucosamine(anhydrous)N-Acetylmuramyl-tripeptide | periplasm | - | k141_157_75 | -
GlcNAc-anhMurNAc tetrapeptide transport in via proton symport (periplasm) | N-Acetyl-D-glucosamine(anhydrous)N-Acetylmuramyl-tetrapeptide [periplasm] + H+ [periplasm] -> N-Acetyl-D-glucosamine(anhydrous)N-Acetylmuramyl-tetrapeptide [cytosol] + H+ [cytosol] | several | - | k141_134_60 | -
N-Acetyl-D-glucosamine(anhydrous)N-Acetylmuramyl-tetrapeptide amidase | N-Acetyl-D-glucosamine(anhydrous)N-Acetylmuramyl-tetrapeptide + H2O -> L-alanine-D-glutamate-meso-2,6-diaminoheptanedioate-D-alanine + N-Acetyl-D-glucosamine(anhydrous)N-Acetylmuramic acid | cytosol | - | k141_165_184 or k141_86_273 | -
N-Acetyl-D-glucosamine(anhydrous)N-Acetylmuramyl-tetrapeptide L,D-carboxypeptidase | N-Acetyl-D-glucosamine(anhydrous)N-Acetylmuramyl-tetrapeptide + H2O -> D-Alanine + N-Acetyl-D-glucosamine(anhydrous)N-Acetylmuramyl-tripeptide | cytosol | - | k141_105_51 | -
N-Acetyl-D-glucosamine(anhydrous)N-Acetylmuramyl-tetrapeptide beta -1,4-N-acetylglucosaminidase | N-Acetyl-D-glucosamine(anhydrous)N-Acetylmuramyl-tetrapeptide + H2O -> N-Acetyl-D-glucosamine + 1,6-anhydrous-N-Acetylmuramyl-tetrapeptide | cytosol | - | k141_134_92 or k141_66_12 | -
Anhydrous-N-Acetylmuramyl-tetrapeptide amidase | 1,6-anhydrous-N-Acetylmuramyl-tetrapeptide + H2O -> L-alanine-D-glutamate-meso-2,6-diaminoheptanedioate-D-alanine + 1,6-anhydrous-N-Acetylmuramate | cytosol | - | k141_165_184 or k141_86_273 | -
Anhydrous-N-Acetylmuramyl-tetrapeptide L,D-carboxypeptidase | 1,6-anhydrous-N-Acetylmuramyl-tetrapeptide + H2O -> D-Alanine + 1,6-anhydrous-N-Acetylmuramyl-tripeptide | cytosol | - | k141_105_51 | -
Murein D,D-endopeptidase (murein5px4p) (periplasm) | H2O + Two disacharide linked murein units, pentapeptide crosslinked tetrapeptide (A2pm->D-ala) (middle of chain) -> Two linked disacharide pentapeptide and tetrapeptide murein units (uncrosslinked, middle of chain) | periplasm | - | k141_124_165 or k141_134_119 or k141_139_147 or k141_157_116 or k141_157_75 or k141_51_248 or k141_51_45 | -
Murein D,D-endopeptidase (murein4px4px4p) (periplasm) | H2O + Three disacharide linked murein units (tetrapeptide crosslinked tetrapeptide (A2pm->D-ala) & tetrapeptide corsslinked tetrapeptide (A2pm->D-ala)) (middle of chain) -> Three disacharide linked murein units (tetrapeptide crosslinked tetrapeptide (A2pm->D-ala), one uncrosslinked tetrapaptide) (middle of chain) | periplasm | - | k141_124_165 or k141_134_119 or k141_139_147 or k141_157_116 or k141_157_75 or k141_51_248 or k141_51_45 | -
Murein lytic transglycosylase (murein4px4p4p) (periplasm) | Three disacharide linked murein units (tetrapeptide crosslinked tetrapeptide (A2pm->D-ala), one uncrosslinked tetrapaptide) (middle of chain) -> N-Acetyl-D-glucosamine(anhydrous)N-Acetylmuramyl-tetrapeptide + Two disacharide linked murein units, tetrapeptide corsslinked tetrapeptide (A2pm->D-ala) (middle of chain) | periplasm | - | k141_0_110 or k141_105_50 or k141_165_12 or k141_165_185 or k141_165_299 or k141_193_24 or k141_66_2 or k141_86_158 | -
Murein D,D-endopeptidase (murein4px4p) (periplasm) | H2O + Two disacharide linked murein units, tetrapeptide corsslinked tetrapeptide (A2pm->D-ala) (middle of chain) -> Two linked disacharide tetrapeptide murein units (uncrosslinked, middle of chain) | periplasm | - | k141_124_165 or k141_134_119 or k141_139_147 or k141_157_116 or k141_157_75 or k141_51_248 or k141_51_45 | -
Murein lytic transglycosylase (murein4p4p) (periplasm) | Two linked disacharide tetrapeptide murein units (uncrosslinked, middle of chain) -> 2 N-Acetyl-D-glucosamine(anhydrous)N-Acetylmuramyl-tetrapeptide | periplasm | - | k141_0_110 or k141_105_50 or k141_165_12 or k141_165_185 or k141_165_299 or k141_193_24 or k141_66_2 or k141_86_158 | -
Murein L,D-endopeptidase (murein3px3p) (periplasm) | H2O + Two disacharide linked murein units, tripeptide crosslinked tripeptide (A2pm->A2pm) (middle of chain) -> Two linked disacharide tripeptide murein units (uncrosslinked, middle of chain) | periplasm | - | k141_139_14 or k141_139_147 or k141_51_154 or k141_51_248 | -
Murein lytic transglycosylase (murein3p3p) (periplasm) | Two linked disacharide tripeptide murein units (uncrosslinked, middle of chain) -> 2 N-Acetyl-D-glucosamine(anhydrous)N-Acetylmuramyl-tripeptide | periplasm | - | k141_0_110 or k141_105_50 or k141_165_12 or k141_165_185 or k141_165_299 or k141_193_24 or k141_66_2 or k141_86_158 | -
Murein L,D-endopeptidase (murein5px3p) (periplasm) | H2O + Two disacharide linked murein units, pentapeptide corsslinked tripeptide (A2pm->A2pm) (middle of chain) -> Two linked disacharide pentapeptide and tripeptide murein units (uncrosslinked, middle of chain) | periplasm | - | k141_139_14 or k141_139_147 or k141_51_154 or k141_51_248 | -

Genes: k141_157_70, k141_157_71, k141_157_72, k141_157_73, k141_22_12, k141_22_13, k141_22_14, k141_22_15, k141_22_16, k141_52_68, k141_105_51, k141_157_75, k141_66_24, k141_165_184, k141_86_273, k141_139_65, k141_188_157, k141_212_72, k141_134_92, k141_66_12, k141_134_60, k141_134_113, k141_31_6, k141_52_63, k141_51_30, k141_52_64, k141_212_134, k141_218_54, k141_34_52, k141_124_165, k141_134_119, k141_139_147, k141_157_116, k141_51_248, k141_51_45, k141_139_14, k141_51_154, k141_0_110, k141_105_50, k141_165_12, k141_165_185, k141_165_299, k141_193_24, k141_66_2, k141_86_158, k141_34_26